metacyc_16_0_correct_with_REVERSE (sthiele/pyasp): aloesone biosynthesis II
Organism: an organism or community that the file does not name
6 reactions.
The model file names no subsystems; reactions are grouped by the subsystem or pathway that their identifiers have in BiGG, VMH, KEGG or MetaCyc, so a group may be only a fragment of its pathway.

1. RXN-10725
   6 malonyl-CoA: C24H33N7O19P3S + 5 H+: H => hexaketide pyrone: C12H9O5 + 6 coenzyme A: C21H32N7O16P3S + 6 CO2: CO2 + H2O: H2O  (CCO-CYTOSOL)

2. RXN-10729
   hexaketide pyrone: C12H9O5 + D-glucose: C6H12O6 => aloenin: C19H22O10  (CCO-CYTOSOL)

3. RXN-10733
   7 malonyl-CoA: C24H33N7O19P3S + 6 H+: H => heptaketide pyrone: C14H11O6 + 7 coenzyme A: C21H32N7O16P3S + 7 CO2: CO2 + H2O: H2O  (CCO-CYTOSOL)

4. RXN-10730
   heptaketide pyrone: C14H11O6 => heptaketide pyrone intermediate: C14H11O6  (CCO-CYTOSOL)

5. RXN-10731
   H+: H + heptaketide pyrone intermediate: C14H11O6 => aloesone: C13H12O4 + CO2: CO2  (CCO-CYTOSOL)

6. RXN-10732
   aloesone: C13H12O4 + D-glucose: C6H12O6 => aloesin: C19H21O9  (CCO-CYTOSOL)